One subsystem of universe_bacteria (cdanielmachado/carveme), a genome-scale metabolic model of an organism or community that the file does not name: 288 reactions (part 1 of 2).
The model file names no subsystems; reactions are grouped by the subsystem or pathway that their identifiers have in BiGG, VMH, KEGG or MetaCyc, so a group may be only a fragment of its pathway.

1. (R)-Propane-1,2-diol transport via diffusion (extracellular to periplasm)
   (R)-Propane-1,2-diol [extracellular space] <-> (R)-Propane-1,2-diol [periplasm]

2. (S)-Propane-1,2-diol transport via diffusion (extracellular to periplasm)
   (S)-Propane-1,2-diol [extracellular space] <-> (S)-Propane-1,2-diol [periplasm]

3. 23cAMP transport via diffusion (extracellular to periplasm)
   2',3'-Cyclic AMP [extracellular space] <-> 2',3'-Cyclic AMP [periplasm]

4. 23cCMP transport via diffusion (extracellular to periplasm)
   2',3'-Cyclic CMP [extracellular space] <-> 2',3'-Cyclic CMP [periplasm]

5. 23cGMP transport via diffusion (extracellular to periplasm)
   2',3'-Cyclic GMP [extracellular space] <-> 2',3'-Cyclic GMP [periplasm]

6. 23cUMP transport via diffusion (extracellular to periplasm)
   2',3'-Cyclic UMP [extracellular space] <-> 2',3'-Cyclic UMP [periplasm]

7. 2,3-diaminopropionate transport via diffusion
   2,3-diaminopropionate [extracellular space] <-> 2,3-diaminopropionate [periplasm]

8. Meso-2,6-Diaminoheptanedioate transport via diffusion (extracellular to periplasm)
   Meso-2,6-Diaminoheptanedioate [extracellular space] <-> Meso-2,6-Diaminoheptanedioate [periplasm]

9. D Glycerate 2 phosphate transport via diffusion extracellular to periplasm
   D-Glycerate 2-phosphate [extracellular space] <-> D-Glycerate 2-phosphate [periplasm]

10. Dihydroxyphenylacetaldehyde transport via diffusion (extracellular to periplasm)
   3,4-Dihydroxyphenylacetaldehyde [extracellular space] <-> 3,4-Dihydroxyphenylacetaldehyde [periplasm]

11. 3AMP transport via diffusion (extracellular to periplasm)
   3 AMP [extracellular space] <-> 3 AMP [periplasm]

12. 3CMP transport via diffusion (extracellular to periplasm)
   3 CMP [extracellular space] <-> 3 CMP [periplasm]

13. 3GMP transport via diffusion (extracellular to periplasm)
   Guanosine 3 phosphate [extracellular space] <-> Guanosine 3 phosphate [periplasm]

14. LalaDgluMdap (tripeptide) transport via diffusion (extracellular to periplasm)
   L-alanine-D-glutamate-meso-2,6-diaminoheptanedioate [extracellular space] <-> L-alanine-D-glutamate-meso-2,6-diaminoheptanedioate [periplasm]

15. 3 Phospho D glycerate transport via diffusion extracellular to periplasm
   3-Phospho-D-glycerate [extracellular space] <-> 3-Phospho-D-glycerate [periplasm]

16. 3UMP transport via diffusion (extracellular to periplasm)
   3 UMP [extracellular space] <-> 3 UMP [periplasm]

17. 3 hydroxyphenylacetic acid transport via diffusion extracellular to periplasm
   3 Hydroxyphenylacetic acid C8H8O3 [extracellular space] <-> 3 Hydroxyphenylacetic acid C8H8O3 [periplasm]

18. 4-hydroxy-benzyl alcohol transport via diffusion (extracellular to periplasm)
   4-Hydroxy-benzyl alcohol [extracellular space] <-> 4-Hydroxy-benzyl alcohol [periplasm]

19. 4-hydroxyphenylacetaldehyde transport via diffusion (extracellular to periplasm)
   4-Hydroxyphenylacetaldehyde [extracellular space] <-> 4-Hydroxyphenylacetaldehyde [periplasm]

20. LalaDgluMdapDala (pentapeptide) transport via diffusion (extracellular to periplasm)
   L-alanine-D-glutamate-meso-2,6-diaminoheptanedioate-D-alanine [extracellular space] <-> L-alanine-D-glutamate-meso-2,6-diaminoheptanedioate-D-alanine [periplasm]

21. 4 hydroxyphenylacetate transport via diffusion extracellular to periplasm
   4 Hydroxyphenylacetic acid C8H8O3 [extracellular space] <-> 4 Hydroxyphenylacetic acid C8H8O3 [periplasm]

22. 5-Dehydro-D-gluconate transport via diffusion (extracellular to periplasm)
   5-Dehydro-D-gluconate [extracellular space] <-> 5-Dehydro-D-gluconate [periplasm]

23. 5-Methylthio-D-ribose transport via proton diffusion (extracellular to periplasm)
   5-Methylthio-D-ribose [extracellular space] <-> 5-Methylthio-D-ribose [periplasm]

24. 4-aminobutyrate transport via diffusion (extracellular to periplasm)
   4-Aminobutanoate [extracellular space] <-> 4-Aminobutanoate [periplasm]

25. Acetoacetate transport via diffusion (extracellular to periplasm)
   Acetoacetate [extracellular space] <-> Acetoacetate [periplasm]

26. Acetaldehyde transport via diffusion (extracellular to periplasm)
   Acetaldehyde [extracellular space] <-> Acetaldehyde [periplasm]

27. N-acetyl-D-galactosamine 1-phosphate transport via diffusion (extracellular to periplasm)
   N-Acetyl-D-galactosamine 1-phosphate [extracellular space] <-> N-Acetyl-D-galactosamine 1-phosphate [periplasm]

28. N-acetyl-D-galactosamine transport via diffusion (extracellular to periplasm)
   N-Acetyl-D-galactosamine [extracellular space] <-> N-Acetyl-D-galactosamine [periplasm]

29. N-acetyl-D-glucosamine 1-phosphate transport via diffusion (extracellular to periplasm)
   N-Acetyl-D-glucosamine 1-phosphate [extracellular space] <-> N-Acetyl-D-glucosamine 1-phosphate [periplasm]

30. N-Acetyl-D-glucosamine transport via diffusion (extracellular to periplasm)
   N-Acetyl-D-glucosamine [extracellular space] <-> N-Acetyl-D-glucosamine [periplasm]

31. N-acetyl-D-mannosamine transport via diffusion (extracellular to periplasm)
   N-Acetyl-D-mannosamine [extracellular space] <-> N-Acetyl-D-mannosamine [periplasm]

32. N-acetylmuramate transport via diffusion (extracellular to periplasm)
   N-Acetylmuramate [extracellular space] -> N-Acetylmuramate [periplasm]

33. Cisaconitat transport via diffusion extracellular to periplasm
   Cis-Aconitate [extracellular space] <-> Cis-Aconitate [periplasm]

34. O-Acetyl-L-serine transport via diffusion (extracellular to periplasm)
   O-Acetyl-L-serine [extracellular space] <-> O-Acetyl-L-serine [periplasm]

35. Acetate transport via diffusion (extracellular to periplasm)
   Acetate [extracellular space] <-> Acetate [periplasm]

36. Adenine transport via diffusion (extracellular to periplasm)
   Adenine [extracellular space] <-> Adenine [periplasm]

37. AEP transport via diffusion extracellular to periplasm
   2-Aminoethylphosphonate [extracellular space] <-> 2-Aminoethylphosphonate [periplasm]

38. Agmatine transport via diffusion (extracellular to periplasm)
   Agmatine [extracellular space] <-> Agmatine [periplasm]

39. Aminoimidazole riboside transport via diffusion extracellular to periplasm
   Aminoimidazole-riboside [extracellular space] <-> Aminoimidazole-riboside [periplasm]

40. Alpha-ketoglutarate transport via diffusion (extracellular to periplasm)
   2-Oxoglutarate [extracellular space] <-> 2-Oxoglutarate [periplasm]

41. D-alanyl-D-alanine (DalaDala) transport via diffusion (extracellular to periplasm)
   D-Alanyl-D-alanine [extracellular space] <-> D-Alanyl-D-alanine [periplasm]

42. L-alanine transport via diffusion (extracellular to periplasm)
   L-Alanine [extracellular space] <-> L-Alanine [periplasm]

43. Allantoin transport via diffusion (extracellular to periplasm)
   Allantoin [extracellular space] <-> Allantoin [periplasm]

44. Allose transport via diffusion (extracellular to periplasm)
   D-Allose [extracellular space] <-> D-Allose [periplasm]

45. AMP transport via diffusion (extracellular to periplasm)
   AMP [extracellular space] <-> AMP [periplasm]

46. GlcNAc-anhMurNAc transport via diffusion (extracellular to periplasm)
   N-Acetyl-D-glucosamine(anhydrous)N-Acetylmuramic acid [extracellular space] <-> N-Acetyl-D-glucosamine(anhydrous)N-Acetylmuramic acid [periplasm]

47. Arbutin transport via diffusion (extracellular to periplasm)
   Arbutin [extracellular space] -> Arbutin [periplasm]

48. L-arabinose transport via diffusion (extracellular to periplasm)
   L-Arabinose [extracellular space] <-> L-Arabinose [periplasm]

49. L-arginine transport via diffusion (extracellular to periplasm)
   L-Arginine [extracellular space] <-> L-Arginine [periplasm]

50. L-ascorbate transport via diffusion (extracellular to periplasm)
   L-Ascorbate [extracellular space] <-> L-Ascorbate [periplasm]

51. L-asparagine transport via diffusion (extracellular to periplasm)
   L-Asparagine [extracellular space] <-> L-Asparagine [periplasm]

52. Arsenite transport via diffusion (extracellular to periplasm)
   Arsenite [extracellular space] <-> Arsenite [periplasm]

53. L-aspartate transport via diffusion (extracellular to periplasm)
   L-Aspartate [extracellular space] <-> L-Aspartate [periplasm]

54. Beta-alanine transport via diffusion (extracellular to periplasm)
   Beta-Alanine [extracellular space] <-> Beta-Alanine [periplasm]

55. Biotin transport via diffusion (extracellular to periplasm)
   Biotin [extracellular space] <-> Biotin [periplasm]

56. Butanesulfonate transport via diffusion (extracellular to periplasm)
   Butanesulfonate [extracellular space] <-> Butanesulfonate [periplasm]

57. Butyrate transport via diffusion (extracellular to periplasm)
   Butyrate (n-C4:0) [extracellular space] <-> Butyrate (n-C4:0) [periplasm]

58. Calcium (Ca+2) transport via diffusion (extracellular to periplasm), EC 3.6.3.8
   Calcium [extracellular space] <-> Calcium [periplasm]

59. Cadmium (Cd+2) transport via diffusion (extracellular to periplasm)
   Cadmium [extracellular space] <-> Cadmium [periplasm]

60. L-Cysteinylglycine transport via diffusion (extracellular to periplasm)
   Cys Gly [extracellular space] <-> Cys Gly [periplasm]

61. Choline transport via diffusion (extracellular to periplasm)
   Choline [extracellular space] <-> Choline [periplasm]

62. Chitobiose transport via diffusion (extracellular to periplasm)
   N,N'-diacetylchitobiose [extracellular space] <-> N,N'-diacetylchitobiose [periplasm]

63. Citrate transport via diffusion (extracellular to periplasm)
   Citrate [extracellular space] <-> Citrate [periplasm]

64. Cellobiose transport transport via diffusion extracellular to periplasm
   Cellobiose [extracellular space] <-> Cellobiose [periplasm]

65. Chloride (Cl-1) transport via diffusion (extracellular to periplasm)
   Chloride [extracellular space] <-> Chloride [periplasm]

66. CMP transport via diffusion (extracellular to periplasm)
   CMP [extracellular space] <-> CMP [periplasm]

67. Chloramphenicol transport via diffusion (extracellular to periplasm)
   Chloramphenicol [extracellular space] <-> Chloramphenicol [periplasm]

68. CO2 transport via diffusion (extracellular to periplasm)
   CO2 [extracellular space] <-> CO2 [periplasm]

69. Cobalt (Co+2) transport via diffusion (extracellular to periplasm)
   Co2+ [extracellular space] <-> Co2+ [periplasm]

70. L-carnitine transport via diffusion (extracellular to periplasm)
   L-Carnitine [extracellular space] <-> L-Carnitine [periplasm]

71. Cytosine transport via diffusion (extracellular to periplasm)
   Cytosine [extracellular space] <-> Cytosine [periplasm]

72. Copper (Cu+2) transport via diffusion (extracellular to periplasm)
   Copper [extracellular space] <-> Copper [periplasm]

73. Copper (Cu+1) transport via diffusion (extracellular to periplasm)
   Cu+ [extracellular space] <-> Cu+ [periplasm]

74. Cyanide transport via diffusion (extracellular to periplasm)
   Hydrogen cyanide [extracellular space] <-> Hydrogen cyanide [periplasm]

75. Cyanate transport via diffusion (extracellular to periplasm)
   Cyanate [extracellular space] <-> Cyanate [periplasm]

76. D-cysteine transport via diffusion (extracellular to periplasm)
   D-Cysteine [extracellular space] <-> D-Cysteine [periplasm]

77. L-cysteine transport via diffusion (extracellular to periplasm)
   L-Cysteine [extracellular space] <-> L-Cysteine [periplasm]

78. Cytidine transport via diffusion (extracellular to periplasm)
   Cytidine [extracellular space] <-> Cytidine [periplasm]

79. D-Alanine transport via diffusion (extracellular to periplasm)
   D-Alanine [extracellular space] <-> D-Alanine [periplasm]

80. DAMP transport via diffusion (extracellular to periplasm)
   DAMP [extracellular space] <-> DAMP [periplasm]

81. 1,5-Diaminopentane transport via diffusion (extracellular to periplasm)
   1,5-Diaminopentane [extracellular space] <-> 1,5-Diaminopentane [periplasm]

82. D-arabinose transport via diffusion (extracellular to periplasm)
   D Arabinose [extracellular space] <-> D Arabinose [periplasm]

83. Decanoate transport via diffusion (extracellular to periplasm)
   Decanoate (n-C10:0) [extracellular space] <-> Decanoate (n-C10:0) [periplasm]

84. DCMP transport via diffusion (extracellular to periplasm)
   DCMP [extracellular space] <-> DCMP [periplasm]

85. 2-dehydro-3-deoxy-D-gluconate transport via diffusion (extracellular to periplasm)
   2-Dehydro-3-deoxy-D-gluconate [extracellular space] <-> 2-Dehydro-3-deoxy-D-gluconate [periplasm]

86. DGMP transport via diffusion (extracellular to periplasm)
   DGMP [extracellular space] <-> DGMP [periplasm]

87. Deoxyguanosine transport via diffusion (extracellular to periplasm)
   Deoxyguanosine [extracellular space] <-> Deoxyguanosine [periplasm]

88. Dihydroxyacetone transport via diffusion (extracellular to periplasm)
   Dihydroxyacetone [extracellular space] <-> Dihydroxyacetone [periplasm]

89. DIMP transport via diffusion (extracellular to periplasm)
   DIMP C10H12N4O7P [extracellular space] <-> DIMP C10H12N4O7P [periplasm]

90. Deoxyinosine transport via diffusion (extracellular to periplasm)
   Deoxyinosine [extracellular space] <-> Deoxyinosine [periplasm]

91. Dimethyl sulfoxide transport via diffusion (extracellular to periplasm)
   Dimethyl sulfoxide [extracellular space] <-> Dimethyl sulfoxide [periplasm]

92. Dimethyl sulfide transport via diffusion (extracellular to periplasm)
   Dimethyl sulfide [extracellular space] <-> Dimethyl sulfide [periplasm]

93. Dopamine transport via diffusion (extracellular to periplasm)
   Dopamine [extracellular space] <-> Dopamine [periplasm]

94. Doxorubicin transport via diffusion (extracellular to periplasm)
   Doxorubicin [extracellular space] <-> Doxorubicin [periplasm]

95. Deoxyribose transport via diffusion extracellular to periplasm
   Deoxyribose [extracellular space] <-> Deoxyribose [periplasm]

96. D-serine transport via diffusion (extracellular to periplasm)
   D-Serine [extracellular space] <-> D-Serine [periplasm]

97. DTMP transport via diffusion (extracellular to periplasm)
   DTMP [extracellular space] <-> DTMP [periplasm]

98. DUMP transport via diffusion (extracellular to periplasm)
   DUMP [extracellular space] <-> DUMP [periplasm]

99. D-xylonate transport via diffusion (extracellular)
   D-Xylonate [extracellular space] <-> D-Xylonate [periplasm]

100. D-lactate transport via diffusion (extracellular to periplasm)
   D-Lactate [extracellular space] <-> D-Lactate [periplasm]

101. Ethanolamine transport via diffusion (extracellular)
   Ethanolamine [extracellular space] <-> Ethanolamine [periplasm]

102. Ethanesulfonate transport via diffusion (extracellular to periplasm)
   Ethanesulfonate [extracellular space] <-> Ethanesulfonate [periplasm]

103. Ethanol transport via diffusion (extracellular to periplasm)
   Ethanol [extracellular space] <-> Ethanol [periplasm]

104. Fructose 6-phosphate transport via diffusion (extracellular to periplasm)
   D-Fructose 6-phosphate [extracellular space] <-> D-Fructose 6-phosphate [periplasm]

105. Formaldehyde transport via diffusion (extracellular to periplasm)
   Formaldehyde [extracellular space] <-> Formaldehyde [periplasm]

106. Iron (II) transport via diffusion (extracellular to periplasm)
   Fe2+ [extracellular space] <-> Fe2+ [periplasm]

107. Iron (III) transport via diffusion (extracellular to periplasm)
   Iron (Fe3+) [extracellular space] <-> Iron (Fe3+) [periplasm]

108. Formamide transport via diffusion extracellular to periplasm
   Formamide [extracellular space] <-> Formamide [periplasm]

109. Formate transport via diffusion (extracellular to periplasm)
   Formate [extracellular space] <-> Formate [periplasm]

110. Fructoselysine transporter via diffusion (extracellular)
   Fructoselysine [extracellular space] <-> Fructoselysine [periplasm]

111. D-fructuronate transport via diffusion (extracellular)
   D-Fructuronate [extracellular space] <-> D-Fructuronate [periplasm]

112. D-fructose transport via diffusion (extracellular to periplasm)
   D-Fructose [extracellular space] <-> D-Fructose [periplasm]

113. L-fucose transport via diffusion (extracellular to periplasm)
   L-Fucose [extracellular space] <-> L-Fucose [periplasm]

114. Fumarate transport via diffusion (extracellular to periplasm)
   Fumarate [extracellular space] <-> Fumarate [periplasm]

115. Fusidic acid transport via diffusion (extracellular to periplasm)
   Fusidic acid [extracellular space] <-> Fusidic acid [periplasm]

116. D-glucose 1-phosphate transport via diffusion
   D-Glucose 1-phosphate [extracellular space] <-> D-Glucose 1-phosphate [periplasm]

117. Glycero-3-phosphocholine transport via diffusion (extracellular to periplasm)
   Sn-Glycero-3-phosphocholine [extracellular space] <-> Sn-Glycero-3-phosphocholine [periplasm]

118. Glycero-3-phosphoethanolamine transport via diffusion (extracellular to periplasm)
   Sn-Glycero-3-phosphoethanolamine [extracellular space] <-> Sn-Glycero-3-phosphoethanolamine [periplasm]

119. Glycerophoglycerol transport via diffusion (extracellular to periplasm)
   Glycerophosphoglycerol [extracellular space] <-> Glycerophosphoglycerol [periplasm]

120. Glycero-3-phospho-1-inositol transport via diffusion (extracellular to periplasm)
   Sn-Glycero-3-phospho-1-inositol [extracellular space] <-> Sn-Glycero-3-phospho-1-inositol [periplasm]

121. Glycerophosphserine transport via diffusion (extracellular to periplasm)
   Glycerophosphoserine [extracellular space] <-> Glycerophosphoserine [periplasm]

122. Glucose 6-phosphate transport via diffusion (extracellular to periplasm)
   D-Glucose 6-phosphate [extracellular space] <-> D-Glucose 6-phosphate [periplasm]

123. D-galactose 1-phosphate transport via diffusion (extracellular to periplasm)
   Alpha-D-Galactose 1-phosphate [extracellular space] <-> Alpha-D-Galactose 1-phosphate [periplasm]

124. D Galactosamine transport transport via diffusion extracellular to periplasm
   D Galactosamine C6H13NO5 [extracellular space] <-> D Galactosamine C6H13NO5 [periplasm]

125. Beta D-galactose transport via diffusion (extracellular to periplasm)
   Beta D-Galactose [extracellular space] <-> Beta D-Galactose [periplasm]

126. L-galactonate transport via diffusion (extracellular to periplasm)
   L-Galactonate [extracellular space] <-> L-Galactonate [periplasm]

127. D-galactonate transport via diffusion (extracellular to periplasm)
   D-Galactonate [extracellular space] <-> D-Galactonate [periplasm]

128. D-galactarte transport via diffusion (extracellular to periplasm)
   D-Galactarate [extracellular space] <-> D-Galactarate [periplasm]

129. Galactitol transport via diffusion (extracellular to periplasm)
   Galactitol [extracellular space] <-> Galactitol [periplasm]

130. D-galacturonate transport via diffusion (extracellular to periplasm)
   D-Galacturonate [extracellular space] <-> D-Galacturonate [periplasm]

131. D-galactose transport via diffusion (extracellular to periplasm)
   D-Galactose [extracellular space] <-> D-Galactose [periplasm]

132. D-glucosamine 6-phosphate transport via diffusion (extracellular to periplasm)
   D-Glucosamine 6-phosphate [extracellular space] <-> D-Glucosamine 6-phosphate [periplasm]

133. D-glucosamine transport via diffusion (extracellular to periplasm)
   D-Glucosamine [extracellular space] <-> D-Glucosamine [periplasm]

134. Gamma-butyrobetaine transport via diffusion (extracellular to periplasm)
   Gamma-butyrobetaine [extracellular space] <-> Gamma-butyrobetaine [periplasm]

135. GDP transport via diffusion (extracellular to periplasm)
   GDP [extracellular space] <-> GDP [periplasm]

136. D-gluconate transport via diffusion (extracellular to periplasm)
   D-Gluconate [extracellular space] <-> D-Gluconate [periplasm]

137. D-glucarate transport via diffusion (extracellular to periplasm)
   D-Glucarate [extracellular space] <-> D-Glucarate [periplasm]

138. D-glucuronate 1-phosphate transport via diffusion (extracellular to periplasm)
   D-Glucuronate 1-phosphate [extracellular space] <-> D-Glucuronate 1-phosphate [periplasm]

139. D-glucuronat transport via diffusion (extracellular to periplasm)
   D-Glucuronate [extracellular space] <-> D-Glucuronate [periplasm]

140. Glucose transport via diffusion (extracellular to periplasm)
   D-Glucose [extracellular space] <-> D-Glucose [periplasm]

Subsystem: Transport, Outer Membrane Porin